One subsystem of model_modified (SysBioChalmers/EnzymeConstrained_humanModels), a genome-scale metabolic model of Homo sapiens: 7 reactions and 15 genes.

1. HMR_1436, EC 6.2.1.16
   acetoacetate + ATP + CoA -> acetoacetyl-CoA + AMP + PPi  (cytosol)
   Genes: AACS
   Evidence: PMID 4073493

2. HMR_1434, EC 2.3.1.9
   acetoacetyl-CoA + CoA <-> 2 acetyl-CoA  (cytosol)
   Genes: ACAT2
   Evidence: PMID 10064897, 10806397, 1121274, 11330060, 15733928, 1679347, 16927236, 17236799, 1735445, 1979337, 3194209, 6131897, 6378901, 7911016, 8241273

3. HMR_3163, EC 1.3.99.3
   butyryl-CoA + FAD -> crotonyl-CoA + FADH2  (mitochondria)
   Genes: ACAD10 or ACADM or ACADS or ACAD8 or ACAD9 or ACADSB or ACAD11
   Evidence: PMID 13295225, 3597357

4. HMR_7709, EC 4.2.1.55
   (R)-3-hydroxybutanoyl-CoA <-> crotonyl-CoA + H2O  (mitochondria)
   Genes: ECHDC2

5. HMR_4461, EC 1.1.1.30
   (R)-3-hydroxybutanoate + NAD+ <-> acetoacetate + H+ + NADH  (mitochondria)
   Genes: BDH1 or BDH2
   Evidence: PMID 1639787, 3355176, 3705199, 475768, 719045, 7686368, 8608144, 8679568

6. HMR_4604, EC 2.3.3.10
   acetoacetyl-CoA + acetyl-CoA + H2O -> CoA + H+ + HMG-CoA  (peroxisome)
   Genes: HMGCS1
   Evidence: PMID 11087424, 11108725, 1358203, 7893153

7. HMR_5351, EC 1.1.1.27
   2-hydroxybutyrate + NAD+ <-> 2-oxobutyrate + H+ + NADH  (cytosol)
   Genes: LDHB or UEVLD

Subsystem: Butanoate metabolism